# Cardiolipin Biosynthesis CL(i-14:0/23:0/a-25:0/a-25:0) (SMP0345160, PW350901)

Organism: Mus musculus
Category: Metabolite Pathway / Metabolic
Propagated by homology from PW290052

## Reactions among these elements
1. Dihydroxyacetone phosphate + NADH => Glycerol 3-phosphate + NAD; enzyme: Glycerol-3-phosphate dehydrogenase [NAD(+)], cytoplasmic (Gpd1)
2. Isotetradecanoyl-CoA + Glycerol 3-phosphate => Coenzyme A + LysoPA(i-14:0/0:0); enzyme: Glycerol-3-phosphate acyltransferase

## Proteins
Glycerol-3-phosphate dehydrogenase [NAD(+)], cytoplasmic (Gpd1, P13707); Glycerol-3-phosphate dehydrogenase [NAD(+)], cytoplasmic (Gpd1, Q5DTS5); 1-Acyl-sn-glycerol-3-phosphate acyltransferase epsilon (Agpat5, Q9D1E8); 1-acyl-sn-glycerol-3-phosphate acyltransferase epsilon (Agpat5, Q8CGN6); Phosphatidate cytidylyltransferase 2 (Cds2, Q99L43); Phosphatidate cytidylyltransferase 2 (Cds2, Q6NSU1); CDP-diacylglycerol--glycerol-3-phosphate 3-phosphatidyltransferase, mitochondrial (Pgs1, Q8BHF7); CDP-diacylglycerol--glycerol-3-phosphate 3-phosphatidyltransferase, mitochondrial (Pgs1, Q8R4R7); Phosphatidylglycerophosphatase and protein-tyrosine phosphatase 1 (Ptpmt1, Q66GT5); Phosphatidylglycerophosphatase and protein-tyrosine phosphatase 1 (Ptpmt1, Q9D622); Glycerol-3-phosphate acyltransferase; Cardiolipin synthase

## Genes in the diagram
Gpam, Crls1

## Metabolites
CDP-DG(a-25:0/a-25:0); Coenzyme A; Cytidine monophosphate; Cytidine triphosphate; Dihydroxyacetone phosphate; Glycerol 3-phosphate; Hydrogen Ion; Isotetradecanoyl-CoA; LysoPA(i-14:0/0:0); NAD; NADH; PG(16:0/16:0); Phosphate; Pyrophosphate; Water

## Summary
Cardiolipin (CL) is an important component of the inner mitochondrial membrane where it constitutes about 20% of the total lipid composition. It is essential for the optimal function of numerous enzymes that are involved in mitochondrial energy metabolism (Wikipedia). Cardiolipin biosynthesis occurs mainly in the mitochondria, but there also exists an alternative synthesis route for CDP-diacylglycerol that takes place in the endoplasmic reticulum. This second route may supplement this pathway. All membrane-localized enzymes are coloured dark green in the image. First, dihydroxyacetone phosphate (or glycerone phosphate) from glycolysis is used by the cytosolic enzyme glycerol-3-phosphate dehydrogenase [NAD(+)] to synthesize sn-glycerol 3-phosphate. Second, the mitochondrial outer membrane enzyme glycerol-3-phosphate acyltransferase esterifies an acyl-group to the sn-1 position of sn-glycerol 3-phosphate to form 1-acyl-sn-glycerol 3-phosphate (lysophosphatidic acid or LPA). Third, the enzyme 1-acyl-sn-glycerol-3-phosphate acyltransferase converts LPA into phosphatidic acid (PA or 1,2-diacyl-sn-glycerol 3-phosphate) by esterifying an acyl-group to the sn-2 position of the glycerol backbone. PA is then transferred to the inner mitochondrial membrane to continue cardiolipin synthesis. Fourth, magnesium-dependent phosphatidate cytidylyltransferase catalyzes the conversion of PA into CDP-diacylglycerol. Fifth, CDP-diacylglycerol--glycerol-3-phosphate 3-phosphatidyltransferase synthesizes phosphatidylglycerophosphate (PGP). Sixth, phosphatidylglycerophosphatase and protein-tyrosine phosphatase dephosphorylates PGP to form phosphatidylglycerol (PG). Last, cardiolipin synthase catalyzes the synthesis of cardiolipin by transferring a phosphatidyl group from a second CDP-diacylglycerol to PG. It requires a divalent metal cation cofactor.

## References
PMID 3027100, PMID 3755721, PMID 3015943, PMID 1721057, PMID 16682971, PMID 16141072